One subsystem of TBE6-bin-05 (celawson87/reverseEcology), a genome-scale metabolic model of an organism or community that the file does not name: 8 reactions and 5 genes.
The model file names no subsystems; reactions are grouped by the subsystem or pathway that their identifiers have in BiGG, VMH, KEGG or MetaCyc, so a group may be only a fragment of its pathway.

1. Hydorogen-peroxide:hydrogen-peroxide oxidoreductase, EC 1.11.1.21, 1.11.1.6
   4 O2 + 2 3-Hydroxyanthranilate <=> 2 H2O2 + 2 H+ + 2 O2- + Cinnavalininate  (cytosol)
   Genes: TBE6-bin-05_CDS_1981

2. 5-Hydroxykynurenamine decarboxy-lyase, EC 4.1.1.28
   CO2 + 5-Hydroxykynurenamine <=> H+ + 5-Hydroxykynurenine  (cytosol)
   Genes: TBE6-bin-05_CDS_1900

3. L-Tryptophan decarboxy-lyase, EC 4.1.1.105, 4.1.1.28
   L-Tryptophan + H+ => CO2 + Tryptamine  (cytosol)
   Genes: TBE6-bin-05_CDS_2916 or TBE6-bin-05_CDS_1900

4. rxn03366, EC 1.2.1.-
   H2O + NADP + 5-(2'-Formylethyl)-4,6-dihydroxypicolinate <=> NADPH + 2 H+ + 5-(2'-Carboxyethyl)-4,6-dihydroxypicolinate  (cytosol)
   Genes: TBE6-bin-05_CDS_1696

5. rxn03365, EC 1.2.1.-
   H2O + NAD + 5-(2'-Formylethyl)-4,6-dihydroxypicolinate <=> NADH + 2 H+ + 5-(2'-Carboxyethyl)-4,6-dihydroxypicolinate  (cytosol)
   Genes: TBE6-bin-05_CDS_1696

6. 3 indol 3 ylpyruvate carboxy lyase 2 indol 3 ylacetaldehyde forming, EC 4.1.1.43, 4.1.1.74
   H+ + Indolepyruvate => CO2 + Indoleacetaldehyde  (cytosol)
   Genes: TBE6-bin-05_CDS_2916

7. 5-Hydroxy-L-tryptophan decarboxy-lyase, EC 4.1.1.28
   H+ + 5-Hydroxy-L-tryptophan <=> CO2 + Serotonin  (cytosol)
   Genes: TBE6-bin-05_CDS_1900

8. L-tryptophan:oxygen 2,3-oxidoreductase (decyclizing), EC 1.13.11.11, 1.13.11.52
   O2 + L-Tryptophan => N-Formylkynurenine  (cytosol)
   Genes: TBE6-bin-05_CDS_1911 or TBE6-bin-05_CDS_1911

Genes: TBE6-bin-05_CDS_1981, TBE6-bin-05_CDS_1900, TBE6-bin-05_CDS_2916, TBE6-bin-05_CDS_1696, TBE6-bin-05_CDS_1911

Subsystem: Tryptophan metabolism